One subsystem of output_orthofinder_from_IAI1 (PaulineGHG/aucomana), a genome-scale metabolic model of an organism or community that the file does not name: 3 reactions and 3 genes.

reaction | equation | compartment | EC | gene rule | PMID
1-deoxyxylulose-5-phosphate synthase, thiamine-requiring, FAD-requiring | H+ + pyruvate + D-glyceraldehyde 3-phosphate => 1-deoxy-D-xylulose 5-phosphate + CO2 | cytosol | - | EcHS_A0491 | -
thiamin biosynthesis ThiGH complex subunit | 1-deoxy-D-xylulose 5-phosphate + 2-iminoacetate + a thiocarboxylated-[ThiS sulfur-carrier protein] => 2-[(2R,5Z)-2-carboxy-4-methylthiazol-5(2H)-ylidene]ethyl phosphate + 2 H2O + a [ThiS sulfur-carrier protein] | cytosol | - | EcHS_A4224 | -
cysteine desulfurase (tRNA sulfurtransferase), PLP-dependent | L-cysteine + an [L-cysteine desulfurase]-L-cysteine => L-alanine + an [L-cysteine desulfurase]-S-sulfanyl-L-cysteine | cytosol | - | EcHS_A2681 | -

Genes: EcHS_A0491, EcHS_A2681, EcHS_A4224

Subsystem: thiazole component of thiamine diphosphate biosynthesis II